Cysteine and methionine metabolism in Lactiplantibacillus xiangfangensis
Subsystem of Lactobacillus xiangfangensis strain LMG 26013 (Tjmoutinho/Lactobacillus), a genome-scale metabolic model of Lactiplantibacillus xiangfangensis. It holds 12 reactions and 16 genes.
The model file names no subsystems; reactions are grouped by the subsystem or pathway that their identifiers have in BiGG, VMH, KEGG or MetaCyc, so a group may be only a fragment of its pathway.

- H2O + 5-Methylthioadenosine <=> Adenine + 5-Methylthio-D-ribose in the cytosol. Methylthioadenosine methylthioribohydrolase (EC 3.2.2.16, 3.2.2.9), encoded by 942150_._3_._peg_._56 and 942150_._3_._peg_._56.
- H2O + S-Adenosyl-homocysteine <=> Adenine + S-Ribosylhomocysteine in the cytosol. S-Adenosyl-L-homocysteine homocysteinylribohydrolase (EC 3.2.2.9), encoded by 942150_._3_._peg_._56 and 942150_._3_._peg_._56.
- NAD + 3-Mercaptolactate <=> NADH + H+ + Mercaptopyruvate in the cytosol. 3-Mercaptolactate:NAD+ oxidoreductase (EC 1.1.1.27), encoded by 942150_._3_._peg_._1026 or 942150_._3_._peg_._1464 or 942150_._3_._peg_._2200 or 942150_._3_._peg_._2434 or 942150_._3_._peg_._2773 or 942150_._3_._peg_._2875.
- L-Glutamate + 4-methylthio 2-oxobutyrate <=> 2-Oxoglutarate + L-Methionine in the cytosol. 2-keto-4-methylthiobutyrate transamination (EC 2.6.1.5, 2.6.1.57), encoded by 942150_._3_._peg_._2803.
- Homocysteine + 5-Methyltetrahydropteroyltri-L-glutamate <=> L-Methionine + Tetrahydropteroyltri-L-glutamate in the cytosol. 5-Methyltetrahydropteroyltri-L-glutamate:L-homocysteine S-methyltransferase (EC 2.1.1.14), encoded by 942150_._3_._peg_._2219.
- H2O + ATP + L-Methionine => Phosphate + PPi + S-Adenosyl-L-methionine + H+ in the cytosol. ATP:L-methionine S-adenosyltransferase (EC 2.5.1.6), encoded by 942150_._3_._peg_._2157.
- S-Adenosyl-L-methionine + Homocysteine => S-Adenosyl-homocysteine + L-Methionine + H+ in the cytosol. S-Adenosyl-L-methionine:L-homocysteine S-methyltransferase (EC 2.1.1.10), encoded by 942150_._3_._peg_._2160.
- H2O + S-Adenosyl-homocysteine <=> Homocysteine + Adenosine in the cytosol. S-Adenosyl-L-homocysteine hydrolase (EC 3.3.1.1), encoded by (942150_._3_._peg_._106 or 942150_._3_._peg_._414) or 942150_._3_._peg_._675.
- Homocysteine + 5-Methyltetrahydrofolate => L-Methionine + Tetrahydrofolate in the cytosol. 5-Methyltetrahydrofolate:L-homocysteine S-methyltransferase (EC 2.1.1.13), no gene assigned.
- L-Cysteine + O-Acetyl-L-homoserine <=> Acetate + H+ + Cystathionine in the cytosol. O-Acetyl-L-homoserine succinate-lyase (adding cysteine) (EC 2.5.1.48), encoded by 942150_._3_._peg_._1642.
- Succinyl-CoA + L-Homoserine => CoA + O-Succinyl-L-homoserine in the cytosol. Succinyl-CoA:L-homoserine O-succinyltransferase (EC 2.3.1.46), encoded by 942150_._3_._peg_._1569.
- H2O + O-Succinyl-L-homoserine => NH3 + Succinate + H+ + 2-Oxobutyrate in the cytosol. O-Succinyl-L-homoserine succinate-lyase (deaminating; 2-oxobutanoate-forming) (EC 2.5.1.48, 4.3.1.-), encoded by 942150_._3_._peg_._1642.

Genes: 942150_._3_._peg_._56, 942150_._3_._peg_._2160, 942150_._3_._peg_._2219, 942150_._3_._peg_._2157, 942150_._3_._peg_._1642, 942150_._3_._peg_._1026, 942150_._3_._peg_._1464, 942150_._3_._peg_._2200, 942150_._3_._peg_._2434, 942150_._3_._peg_._2773, 942150_._3_._peg_._2875, 942150_._3_._peg_._2803, 942150_._3_._peg_._106, 942150_._3_._peg_._414, 942150_._3_._peg_._675, 942150_._3_._peg_._1569